One subsystem of workspaceFinalTests12thSep (franciscozorrilla/Chalmers-iGEM2018), a genome-scale metabolic model of an organism or community that the file does not name: 95 reactions and 25 genes.

- 2 farnesyl diphosphate + H+ + NADPH → 2 diphosphate + NADP(+) + squalene in the system. squalene synthase (EC 2.5.1.21), encoded by KQC43388.1. Reaction included by getModelFromHomology
- NADP(+) + zymosterol intermediate 1c → carbon dioxide + H+ + NADPH + zymosterol intermediate 2 in the system. C-3 sterol dehydrogenase (EC 1.1.1.170), encoded by KQC43879.1. Reaction included by getModelFromHomology
- H+ + NADPH + zymosterol intermediate 2 → NADP(+) + zymosterol in the system. C-3 sterol keto reductase (zymosterol) (EC 1.1.1.270), encoded by KQC42223.1. Reaction included by getModelFromHomology
- oleoyl-CoA + zymosterol ⇌ coenzyme A + zymosteryl oleate in the system. acyl-CoA:sterol acyltransferase (oleoyl-CoA:zymosterol), ER membrane (EC 2.3.1.26), encoded by KQC41335.1 or KQC45231.1. Reaction included by getModelFromHomology
- zymosterol + palmitoleoyl-CoA(4-) ⇌ coenzyme A + zymosteryl palmitoleate in the system. acyl-CoA:sterol acyltransferase (palmitoleoyl-CoA:zymosterol), ER membrane (EC 2.3.1.26), encoded by KQC41335.1 or KQC45231.1. Reaction included by getModelFromHomology
- S-adenosyl-L-methionine + zymosterol → fecosterol + H+ + S-adenosyl-L-homocysteine in the system. S-adenosyl-methionine delta-24-sterol-c-methyltransferase (EC 2.1.1.41), encoded by KQC41761.1. Reaction included by getModelFromHomology
- fecosterol + oleoyl-CoA ⇌ coenzyme A + fecosteryl oleate in the system. acyl-CoA:sterol acyltransferase (oleoyl-CoA:fecosterol), ER membrane (EC 2.3.1.26), encoded by KQC41335.1 or KQC45231.1. Reaction included by getModelFromHomology
- fecosterol + palmitoleoyl-CoA(4-) ⇌ coenzyme A + fecosteryl palmitoleate in the system. acyl-CoA:sterol acyltransferase (palmitoleoyl-CoA:fecosterol), ER membrane (EC 2.3.1.26), encoded by KQC41335.1 or KQC45231.1. Reaction included by getModelFromHomology
- fecosterol → episterol in the system. C-8 sterol isomerase (EC 5.-.-.-), encoded by KQC41952.1. Reaction included by getModelFromHomology
- episterol + oleoyl-CoA ⇌ coenzyme A + episteryl oleate in the system. acyl-CoA:sterol acyltransferase (oleoyl-CoA:episterol), ER membrane (EC 2.3.1.26), encoded by KQC41335.1 or KQC45231.1. Reaction included by getModelFromHomology
- episterol + palmitoleoyl-CoA(4-) ⇌ coenzyme A + episteryl palmitoleate in the system. acyl-CoA:sterol acyltransferase (palmitoleoyl-CoA:episterol), ER membrane (EC 2.3.1.26), encoded by KQC41335.1 or KQC45231.1. Reaction included by getModelFromHomology
- episterol + H+ + NADPH + oxygen → ergosta-5,7,24(28)-trien-3beta-ol + 2 H2O + NADP(+) in the system. C-5 sterol desaturase (EC 1.14.19.20), encoded by KQC42180.1. Reaction included by getModelFromHomology
- ergosta-5,7,24(28)-trien-3beta-ol + H+ + NADPH + oxygen → ergosta-5,7,22,24(28)-tetraen-3beta-ol + 2 H2O + NADP(+) in the system. C-22 sterol desaturase (NADP) (EC 1.14.19.41), encoded by KQC41780.1. Reaction included by getModelFromHomology
- ergosta-5,7,22,24(28)-tetraen-3beta-ol + H+ + NADPH → ergosterol + NADP(+) in the system. C-s24 sterol reductase (EC 1.3.1.71), encoded by KQC43889.1. Reaction included by getModelFromHomology
- ergosterol + oleoyl-CoA ⇌ coenzyme A + ergosteryl oleate in the system. acyl-CoA:sterol acyltransferase (oleoyl-CoA:ergosterol), ER membrane (EC 2.3.1.26), encoded by KQC41335.1 or KQC45231.1. Reaction included by getModelFromHomology
- H2O + ergosteryl oleate → ergosterol + H+ + oleate in the system. ergosteryl ester hydrolase (18:1), lipid particle (EC 3.1.1.13), encoded by KQC42118.1 or KQC42147.1 or KQC42754.1. Reaction included by getModelFromHomology
- ergosterol + palmitoleoyl-CoA(4-) ⇌ coenzyme A + ergosteryl palmitoleate in the system. acyl-CoA:sterol acyltransferase (palmitoleoyl-CoA:ergosterol), ER membrane (EC 2.3.1.26), encoded by KQC41335.1 or KQC45231.1. Reaction included by getModelFromHomology
- H2O + ergosteryl palmitoleate → ergosterol + H+ + palmitoleate in the system. ergosteryl ester hydrolase (16:1), lipid particle (EC 3.1.1.13), encoded by KQC42118.1 or KQC42147.1 or KQC42754.1. Reaction included by getModelFromHomology
- H+ + NADH + oxygen + squalene → (S)-2,3-epoxysqualene + H2O + NAD in the system. squalene epoxidase (NAD) (EC 1.14.14.17), encoded by KQC43721.1. Reaction included by getModelFromHomology
- (S)-2,3-epoxysqualene → lanosterol in the system. lanosterol synthase (EC 5.4.99.7), encoded by KQC43501.1. Reaction included by getModelFromHomology
- lanosterol + oleoyl-CoA ⇌ coenzyme A + lanosteryl oleate in the system. acyl-CoA:sterol acyltransferase (oleoyl-CoA:lanosterol), ER membrane (EC 2.3.1.26), encoded by KQC41335.1 or KQC45231.1. Reaction included by getModelFromHomology
- lanosterol + palmitoleoyl-CoA(4-) ⇌ coenzyme A + lanosteryl palmitoleate in the system. acyl-CoA:sterol acyltransferase (palmitoleoyl-CoA:lanosterol), ER membrane (EC 2.3.1.26), encoded by KQC41335.1 or KQC45231.1. Reaction included by getModelFromHomology
- 2 H+ + lanosterol + 3 NADPH + 3 oxygen → 4,4-dimethyl-5alpha-cholesta-8,14,24-trien-3beta-ol + formate + 4 H2O + 3 NADP(+) in the system. cytochrome P450 lanosterol 14-alpha-demethylase (NADP) (EC 1.14.13.70, 1.6.2.4), encoded by KQC43566.1 and KQC43530.1. Reaction included by getModelFromHomology
- 4,4-dimethyl-5alpha-cholesta-8,14,24-trien-3beta-ol + H+ + NADPH → 14-demethyllanosterol + NADP(+) in the system. C-14 sterol reductase (EC 1.3.1.70), encoded by KQC41594.1. Reaction included by getModelFromHomology
- 14-demethyllanosterol + 3 H+ + 3 NADPH + 3 oxygen → 4beta-methylzymosterol-4alpha-carboxylic acid + 4 H2O + 3 NADP(+) in the system. C-4 sterol methyl oxidase (4,4-dimethylzymosterol) (EC 1.14.13.72), encoded by KQC43825.1. Reaction included by getModelFromHomology
- 4beta-methylzymosterol-4alpha-carboxylic acid + NAD → 3-dehydro-4-methylzymosterol + carbon dioxide + H+ + NADH in the system. C-3 sterol dehydrogenase (4-methylzymosterol) (EC 1.1.1.170), encoded by KQC43879.1. Reaction included by getModelFromHomology
- 3-dehydro-4-methylzymosterol + H+ + NADPH → 4alpha-methylzymosterol + NADP(+) in the system. C-3 sterol keto reductase (4-methylzymosterol) (EC 1.1.1.270), encoded by KQC42223.1. Reaction included by getModelFromHomology
- 4alpha-methylzymosterol + H+ + NADPH + oxygen → H2O + NADP(+) + zymosterol intermediate 1a in the system. C-4 methyl sterol oxidase (EC 1.14.13.72), encoded by KQC43825.1. Reaction included by getModelFromHomology
- H+ + NADPH + oxygen + zymosterol intermediate 1a → 2 H2O + NADP(+) + zymosterol intermediate 1b in the system. C-4 methyl sterol oxidase (EC 1.14.13.72), encoded by KQC43825.1. Reaction included by getModelFromHomology
- H+ + NADPH + oxygen + zymosterol intermediate 1b → H2O + NADP(+) + zymosterol intermediate 1c in the system. C-4 methyl sterol oxidase (EC 1.14.13.72), encoded by KQC43825.1. Reaction included by getModelFromHomology
- H+ + NADPH + oxygen + squalene → (S)-2,3-epoxysqualene + H2O + NADP(+) in the system. squalene epoxidase (NADP) (EC 1.14.14.17), encoded by KQC43721.1. Reaction included by getModelFromHomology
- palmitoyl-CoA + diglyceride (1-16:0, 2-16:1) → coenzyme A + triglyceride (1-16:0, 2-16:1, 3-16:0) in the system. diacylglycerol acyltransferase (1-16:0, 2-16:1, 3-16:0), ER membrane (EC 2.3.1.20, 2.3.1.22, 2.3.1.26), encoded by KQC40924.1 or KQC41335.1 or KQC45231.1. Reaction included by getModelFromHomology
- H2O + triglyceride (1-16:0, 2-16:1, 3-16:0) → H+ + palmitate + diglyceride (1-16:0, 2-16:1) in the system. TAG lipase (1-16:0, 2-16:1, 3-16:0), lipid particle (EC 3.1.1.-, 3.1.1.3), encoded by KQC41069.1 or KQC42058.1 or KQC42546.1 or KQC45218.1 or KQC45605.1. Reaction included by getModelFromHomology
- palmitoleoyl-CoA(4-) + diglyceride (1-16:0, 2-16:1) → coenzyme A + triglyceride (1-16:0, 2-16:1, 3-16:1) in the system. diacylglycerol acyltransferase (1-16:0, 2-16:1, 3-16:1), ER membrane (EC 2.3.1.20, 2.3.1.22, 2.3.1.26), encoded by KQC40924.1 or KQC41335.1 or KQC45231.1. Reaction included by getModelFromHomology
- H2O + triglyceride (1-16:0, 2-16:1, 3-16:1) → H+ + palmitoleate + diglyceride (1-16:0, 2-16:1) in the system. TAG lipase (1-16:0, 2-16:1, 3-16:1), lipid particle (EC 3.1.1.-, 3.1.1.3), encoded by KQC41069.1 or KQC42058.1 or KQC42546.1 or KQC45605.1. Reaction included by getModelFromHomology
- stearoyl-CoA + diglyceride (1-16:0, 2-16:1) → coenzyme A + triglyceride (1-16:0, 2-16:1, 3-18:0) in the system. diacylglycerol acyltransferase (1-16:0, 2-16:1, 3-18:0), ER membrane (EC 2.3.1.20, 2.3.1.22, 2.3.1.26), encoded by KQC40924.1 or KQC41335.1 or KQC45231.1. Reaction included by getModelFromHomology
- H2O + triglyceride (1-16:0, 2-16:1, 3-18:0) → H+ + stearate + diglyceride (1-16:0, 2-16:1) in the system. TAG lipase (1-16:0, 2-16:1, 3-18:0), lipid particle (EC 3.1.1.-, 3.1.1.3), encoded by KQC41069.1 or KQC42058.1 or KQC42546.1 or KQC45605.1. Reaction included by getModelFromHomology
- oleoyl-CoA + diglyceride (1-16:0, 2-16:1) → coenzyme A + triglyceride (1-16:0, 2-16:1, 3-18:1) in the system. diacylglycerol acyltransferase (1-16:0, 2-16:1, 3-18:1), ER membrane (EC 2.3.1.20, 2.3.1.22, 2.3.1.26), encoded by KQC40924.1 or KQC41335.1 or KQC45231.1. Reaction included by getModelFromHomology
- H2O + triglyceride (1-16:0, 2-16:1, 3-18:1) → H+ + oleate + diglyceride (1-16:0, 2-16:1) in the system. TAG lipase (1-16:0, 2-16:1, 3-18:1), lipid particle (EC 3.1.1.-, 3.1.1.3), encoded by KQC41069.1 or KQC42058.1 or KQC42546.1 or KQC45605.1. Reaction included by getModelFromHomology
- palmitoyl-CoA + diglyceride (1-16:0, 2-18:1) → coenzyme A + triglyceride (1-16:0, 2-18:1, 3-16:0) in the system. diacylglycerol acyltransferase (1-16:0, 2-18:1, 3-16:0), ER membrane (EC 2.3.1.20, 2.3.1.22, 2.3.1.26), encoded by KQC40924.1 or KQC41335.1 or KQC45231.1. Reaction included by getModelFromHomology
- H2O + triglyceride (1-16:0, 2-18:1, 3-16:0) → H+ + palmitate + diglyceride (1-16:0, 2-18:1) in the system. TAG lipase (1-16:0, 2-18:1, 3-16:0), lipid particle (EC 3.1.1.-, 3.1.1.3), encoded by KQC41069.1 or KQC42058.1 or KQC42546.1 or KQC45605.1. Reaction included by getModelFromHomology
- palmitoleoyl-CoA(4-) + diglyceride (1-16:0, 2-18:1) → coenzyme A + triglyceride (1-16:0, 2-18:1, 3-16:1) in the system. diacylglycerol acyltransferase (1-16:0, 2-18:1, 3-16:1), ER membrane (EC 2.3.1.20, 2.3.1.22, 2.3.1.26), encoded by KQC40924.1 or KQC41335.1 or KQC45231.1. Reaction included by getModelFromHomology
- H2O + triglyceride (1-16:0, 2-18:1, 3-16:1) → H+ + palmitoleate + diglyceride (1-16:0, 2-18:1) in the system. TAG lipase (1-16:0, 2-18:1, 3-16:1), lipid particle (EC 3.1.1.-, 3.1.1.3), encoded by KQC41069.1 or KQC42058.1 or KQC42546.1 or KQC45605.1. Reaction included by getModelFromHomology
- stearoyl-CoA + diglyceride (1-16:0, 2-18:1) → coenzyme A + triglyceride (1-16:0, 2-18:1, 3-18:0) in the system. diacylglycerol acyltransferase (1-16:0, 2-18:1, 3-18:0), ER membrane (EC 2.3.1.20, 2.3.1.22, 2.3.1.26), encoded by KQC40924.1 or KQC41335.1 or KQC45231.1. Reaction included by getModelFromHomology
- H2O + triglyceride (1-16:0, 2-18:1, 3-18:0) → H+ + stearate + diglyceride (1-16:0, 2-18:1) in the system. TAG lipase (1-16:0, 2-18:1, 3-18:0), lipid particle (EC 3.1.1.-, 3.1.1.3), encoded by KQC41069.1 or KQC42058.1 or KQC42546.1 or KQC45605.1. Reaction included by getModelFromHomology
- oleoyl-CoA + diglyceride (1-16:0, 2-18:1) → coenzyme A + triglyceride (1-16:0, 2-18:1, 3-18:1) in the system. diacylglycerol acyltransferase (1-16:0, 2-18:1, 3-18:1), ER membrane (EC 2.3.1.20, 2.3.1.22, 2.3.1.26), encoded by KQC40924.1 or KQC41335.1 or KQC45231.1. Reaction included by getModelFromHomology
- H2O + triglyceride (1-16:0, 2-18:1, 3-18:1) → H+ + oleate + diglyceride (1-16:0, 2-18:1) in the system. TAG lipase (1-16:0, 2-18:1, 3-18:1), lipid particle (EC 3.1.1.-, 3.1.1.3), encoded by KQC41069.1 or KQC42058.1 or KQC42546.1 or KQC45605.1. Reaction included by getModelFromHomology
- palmitoyl-CoA + diglyceride (1-16:1, 2-16:1) → coenzyme A + triglyceride (1-16:1, 2-16:1, 3-16:0) in the system. diacylglycerol acyltransferase (1-16:1, 2-16:1, 3-16:0), ER membrane (EC 2.3.1.20, 2.3.1.22, 2.3.1.26), encoded by KQC40924.1 or KQC41335.1 or KQC45231.1. Reaction included by getModelFromHomology
- H2O + triglyceride (1-16:1, 2-16:1, 3-16:0) → H+ + palmitate + diglyceride (1-16:1, 2-16:1) in the system. TAG lipase (1-16:1, 2-16:1, 3-16:0), lipid particle (EC 3.1.1.-, 3.1.1.3), encoded by KQC41069.1 or KQC42058.1 or KQC42546.1 or KQC45605.1. Reaction included by getModelFromHomology
- palmitoleoyl-CoA(4-) + diglyceride (1-16:1, 2-16:1) → coenzyme A + triglyceride (1-16:1, 2-16:1, 3-16:1) in the system. diacylglycerol acyltransferase (1-16:1, 2-16:1, 3-16:1), ER membrane (EC 2.3.1.20, 2.3.1.22, 2.3.1.26), encoded by KQC40924.1 or KQC41335.1 or KQC45231.1. Reaction included by getModelFromHomology
- H2O + triglyceride (1-16:1, 2-16:1, 3-16:1) → H+ + palmitoleate + diglyceride (1-16:1, 2-16:1) in the system. TAG lipase (1-16:1, 2-16:1, 3-16:1), lipid particle (EC 3.1.1.-, 3.1.1.3), encoded by KQC41069.1 or KQC42058.1 or KQC42546.1 or KQC45605.1. Reaction included by getModelFromHomology
- stearoyl-CoA + diglyceride (1-16:1, 2-16:1) → coenzyme A + triglyceride (1-16:1, 2-16:1, 3-18:0) in the system. diacylglycerol acyltransferase (1-16:1, 2-16:1, 3-18:0), ER membrane (EC 2.3.1.20, 2.3.1.22, 2.3.1.26), encoded by KQC40924.1 or KQC41335.1 or KQC45231.1. Reaction included by getModelFromHomology
- H2O + triglyceride (1-16:1, 2-16:1, 3-18:0) → H+ + stearate + diglyceride (1-16:1, 2-16:1) in the system. TAG lipase (1-16:1, 2-16:1, 3-18:0), lipid particle (EC 3.1.1.-, 3.1.1.3), encoded by KQC41069.1 or KQC42058.1 or KQC42546.1 or KQC45605.1. Reaction included by getModelFromHomology
- oleoyl-CoA + diglyceride (1-16:1, 2-16:1) → coenzyme A + triglyceride (1-16:1, 2-16:1, 3-18:1) in the system. diacylglycerol acyltransferase (1-16:1, 2-16:1, 3-18:1), ER membrane (EC 2.3.1.20, 2.3.1.22, 2.3.1.26), encoded by KQC40924.1 or KQC41335.1 or KQC45231.1. Reaction included by getModelFromHomology
- H2O + triglyceride (1-16:1, 2-16:1, 3-18:1) → H+ + oleate + diglyceride (1-16:1, 2-16:1) in the system. TAG lipase (1-16:1, 2-16:1, 3-18:1), lipid particle (EC 3.1.1.-, 3.1.1.3), encoded by KQC41069.1 or KQC42058.1 or KQC42546.1 or KQC45605.1. Reaction included by getModelFromHomology
- palmitoyl-CoA + diglyceride (1-16:1, 2-18:1) → coenzyme A + triglyceride (1-16:1, 2-18:1, 3-16:0) in the system. diacylglycerol acyltransferase (1-16:1, 2-18:1, 3-16:0), ER membrane (EC 2.3.1.20, 2.3.1.22, 2.3.1.26), encoded by KQC40924.1 or KQC41335.1 or KQC45231.1. Reaction included by getModelFromHomology
- H2O + triglyceride (1-16:1, 2-18:1, 3-16:0) → H+ + palmitate + diglyceride (1-16:1, 2-18:1) in the system. TAG lipase (1-16:1, 2-18:1, 3-16:0), lipid particle (EC 3.1.1.-, 3.1.1.3), encoded by KQC41069.1 or KQC42058.1 or KQC42546.1 or KQC45605.1. Reaction included by getModelFromHomology
- palmitoleoyl-CoA(4-) + diglyceride (1-16:1, 2-18:1) → coenzyme A + triglyceride (1-16:1, 2-18:1, 3-16:1) in the system. diacylglycerol acyltransferase (1-16:1, 2-18:1, 3-16:1), ER membrane (EC 2.3.1.20, 2.3.1.22, 2.3.1.26), encoded by KQC40924.1 or KQC41335.1 or KQC45231.1. Reaction included by getModelFromHomology
- H2O + triglyceride (1-16:1, 2-18:1, 3-16:1) → H+ + palmitoleate + diglyceride (1-16:1, 2-18:1) in the system. TAG lipase (1-16:1, 2-18:1, 3-16:1), lipid particle (EC 3.1.1.-, 3.1.1.3), encoded by KQC41069.1 or KQC42058.1 or KQC42546.1 or KQC45605.1. Reaction included by getModelFromHomology
- stearoyl-CoA + diglyceride (1-16:1, 2-18:1) → coenzyme A + triglyceride (1-16:1, 2-18:1, 3-18:0) in the system. diacylglycerol acyltransferase (1-16:1, 2-18:1, 3-18:0), ER membrane (EC 2.3.1.20, 2.3.1.22, 2.3.1.26), encoded by KQC40924.1 or KQC41335.1 or KQC45231.1. Reaction included by getModelFromHomology
- H2O + triglyceride (1-16:1, 2-18:1, 3-18:0) → H+ + stearate + diglyceride (1-16:1, 2-18:1) in the system. TAG lipase (1-16:1, 2-18:1, 3-18:0), lipid particle (EC 3.1.1.-, 3.1.1.3), encoded by KQC41069.1 or KQC42058.1 or KQC42546.1 or KQC45605.1. Reaction included by getModelFromHomology
- oleoyl-CoA + diglyceride (1-16:1, 2-18:1) → coenzyme A + triglyceride (1-16:1, 2-18:1, 3-18:1) in the system. diacylglycerol acyltransferase (1-16:1, 2-18:1, 3-18:1), ER membrane (EC 2.3.1.20, 2.3.1.22, 2.3.1.26), encoded by KQC40924.1 or KQC41335.1 or KQC45231.1. Reaction included by getModelFromHomology
- H2O + triglyceride (1-16:1, 2-18:1, 3-18:1) → H+ + oleate + diglyceride (1-16:1, 2-18:1) in the system. TAG lipase (1-16:1, 2-18:1, 3-18:1), lipid particle (EC 3.1.1.-, 3.1.1.3), encoded by KQC41069.1 or KQC42058.1 or KQC42546.1 or KQC45605.1. Reaction included by getModelFromHomology
- palmitoyl-CoA + diglyceride (1-18:0, 2-16:1) → coenzyme A + triglyceride (1-18:0, 2-16:1, 3-16:0) in the system. diacylglycerol acyltransferase (1-18:0, 2-16:1, 3-16:0), ER membrane (EC 2.3.1.20, 2.3.1.22, 2.3.1.26), encoded by KQC40924.1 or KQC41335.1 or KQC45231.1. Reaction included by getModelFromHomology
- H2O + triglyceride (1-18:0, 2-16:1, 3-16:0) → H+ + palmitate + diglyceride (1-18:0, 2-16:1) in the system. TAG lipase (1-18:0, 2-16:1, 3-16:0), lipid particle (EC 3.1.1.-, 3.1.1.3), encoded by KQC41069.1 or KQC42058.1 or KQC42546.1 or KQC45605.1. Reaction included by getModelFromHomology
- palmitoleoyl-CoA(4-) + diglyceride (1-18:0, 2-16:1) → coenzyme A + triglyceride (1-18:0, 2-16:1, 3-16:1) in the system. diacylglycerol acyltransferase (1-18:0, 2-16:1, 3-16:1), ER membrane (EC 2.3.1.20, 2.3.1.22, 2.3.1.26), encoded by KQC40924.1 or KQC41335.1 or KQC45231.1. Reaction included by getModelFromHomology
- H2O + triglyceride (1-18:0, 2-16:1, 3-16:1) → H+ + palmitoleate + diglyceride (1-18:0, 2-16:1) in the system. TAG lipase (1-18:0, 2-16:1, 3-16:1), lipid particle (EC 3.1.1.-, 3.1.1.3), encoded by KQC41069.1 or KQC42058.1 or KQC42546.1 or KQC45605.1. Reaction included by getModelFromHomology
- stearoyl-CoA + diglyceride (1-18:0, 2-16:1) → coenzyme A + triglyceride (1-18:0, 2-16:1, 3-18:0) in the system. diacylglycerol acyltransferase (1-18:0, 2-16:1, 3-18:0), ER membrane (EC 2.3.1.20, 2.3.1.22, 2.3.1.26), encoded by KQC40924.1 or KQC41335.1 or KQC45231.1. Reaction included by getModelFromHomology
- H2O + triglyceride (1-18:0, 2-16:1, 3-18:0) → H+ + stearate + diglyceride (1-18:0, 2-16:1) in the system. TAG lipase (1-18:0, 2-16:1, 3-18:0), lipid particle (EC 3.1.1.-, 3.1.1.3), encoded by KQC41069.1 or KQC42058.1 or KQC42546.1 or KQC45605.1. Reaction included by getModelFromHomology
- oleoyl-CoA + diglyceride (1-18:0, 2-16:1) → coenzyme A + triglyceride (1-18:0, 2-16:1, 3-18:1) in the system. diacylglycerol acyltransferase (1-18:0, 2-16:1, 3-18:1), ER membrane (EC 2.3.1.20, 2.3.1.22, 2.3.1.26), encoded by KQC40924.1 or KQC41335.1 or KQC45231.1. Reaction included by getModelFromHomology
- H2O + triglyceride (1-18:0, 2-16:1, 3-18:1) → H+ + oleate + diglyceride (1-18:0, 2-16:1) in the system. TAG lipase (1-18:0, 2-16:1, 3-18:1), lipid particle (EC 3.1.1.-, 3.1.1.3), encoded by KQC41069.1 or KQC42058.1 or KQC42546.1 or KQC45605.1. Reaction included by getModelFromHomology
- palmitoyl-CoA + diglyceride (1-18:0, 2-18:1) → coenzyme A + triglyceride (1-18:0, 2-18:1, 3-16:0) in the system. diacylglycerol acyltransferase (1-18:0, 2-18:1, 3-16:0), ER membrane (EC 2.3.1.20, 2.3.1.22, 2.3.1.26), encoded by KQC40924.1 or KQC41335.1 or KQC45231.1. Reaction included by getModelFromHomology
- H2O + triglyceride (1-18:0, 2-18:1, 3-16:0) → H+ + palmitate + diglyceride (1-18:0, 2-18:1) in the system. TAG lipase (1-18:0, 2-18:1, 3-16:0), lipid particle (EC 3.1.1.-, 3.1.1.3), encoded by KQC41069.1 or KQC42058.1 or KQC42546.1 or KQC45605.1. Reaction included by getModelFromHomology
- palmitoleoyl-CoA(4-) + diglyceride (1-18:0, 2-18:1) → coenzyme A + triglyceride (1-18:0, 2-18:1, 3-16:1) in the system. diacylglycerol acyltransferase (1-18:0, 2-18:1, 3-16:1), ER membrane (EC 2.3.1.20, 2.3.1.22, 2.3.1.26), encoded by KQC40924.1 or KQC41335.1 or KQC45231.1. Reaction included by getModelFromHomology
- H2O + triglyceride (1-18:0, 2-18:1, 3-16:1) → H+ + palmitoleate + diglyceride (1-18:0, 2-18:1) in the system. TAG lipase (1-18:0, 2-18:1, 3-16:1), lipid particle (EC 3.1.1.-, 3.1.1.3), encoded by KQC41069.1 or KQC42058.1 or KQC42546.1 or KQC45605.1. Reaction included by getModelFromHomology
- stearoyl-CoA + diglyceride (1-18:0, 2-18:1) → coenzyme A + triglyceride (1-18:0, 2-18:1, 3-18:0) in the system. diacylglycerol acyltransferase (1-18:0, 2-18:1, 3-18:0), ER membrane (EC 2.3.1.20, 2.3.1.22, 2.3.1.26), encoded by KQC40924.1 or KQC41335.1 or KQC45231.1. Reaction included by getModelFromHomology
- H2O + triglyceride (1-18:0, 2-18:1, 3-18:0) → H+ + stearate + diglyceride (1-18:0, 2-18:1) in the system. TAG lipase (1-18:0, 2-18:1, 3-18:0), lipid particle (EC 3.1.1.-, 3.1.1.3), encoded by KQC41069.1 or KQC42058.1 or KQC42546.1 or KQC45605.1. Reaction included by getModelFromHomology
- oleoyl-CoA + diglyceride (1-18:0, 2-18:1) → coenzyme A + triglyceride (1-18:0, 2-18:1, 3-18:1) in the system. diacylglycerol acyltransferase (1-18:0, 2-18:1, 3-18:1), ER membrane (EC 2.3.1.20, 2.3.1.22, 2.3.1.26), encoded by KQC40924.1 or KQC41335.1 or KQC45231.1. Reaction included by getModelFromHomology
- H2O + triglyceride (1-18:0, 2-18:1, 3-18:1) → H+ + oleate + diglyceride (1-18:0, 2-18:1) in the system. TAG lipase (1-18:0, 2-18:1, 3-18:1), lipid particle (EC 3.1.1.-, 3.1.1.3), encoded by KQC41069.1 or KQC42058.1 or KQC42546.1 or KQC45605.1. Reaction included by getModelFromHomology
- palmitoyl-CoA + diglyceride (1-18:1, 2-16:1) → coenzyme A + triglyceride (1-18:1, 2-16:1, 3-16:0) in the system. diacylglycerol acyltransferase (1-18:1, 2-16:1, 3-16:0), ER membrane (EC 2.3.1.20, 2.3.1.22, 2.3.1.26), encoded by KQC40924.1 or KQC41335.1 or KQC45231.1. Reaction included by getModelFromHomology
- H2O + triglyceride (1-18:1, 2-16:1, 3-16:0) → H+ + palmitate + diglyceride (1-18:1, 2-16:1) in the system. TAG lipase (1-18:1, 2-16:1, 3-16:0), lipid particle (EC 3.1.1.-, 3.1.1.3), encoded by KQC41069.1 or KQC42058.1 or KQC42546.1 or KQC45605.1. Reaction included by getModelFromHomology
- palmitoleoyl-CoA(4-) + diglyceride (1-18:1, 2-16:1) → coenzyme A + triglyceride (1-18:1, 2-16:1, 3-16:1) in the system. diacylglycerol acyltransferase (1-18:1, 2-16:1, 3-16:1), ER membrane (EC 2.3.1.20, 2.3.1.22, 2.3.1.26), encoded by KQC40924.1 or KQC41335.1 or KQC45231.1. Reaction included by getModelFromHomology
- H2O + triglyceride (1-18:1, 2-16:1, 3-16:1) → H+ + palmitoleate + diglyceride (1-18:1, 2-16:1) in the system. TAG lipase (1-18:1, 2-16:1, 3-16:1), lipid particle (EC 3.1.1.-, 3.1.1.3), encoded by KQC41069.1 or KQC42058.1 or KQC42546.1 or KQC45605.1. Reaction included by getModelFromHomology
- stearoyl-CoA + diglyceride (1-18:1, 2-16:1) → coenzyme A + triglyceride (1-18:1, 2-16:1, 3-18:0) in the system. diacylglycerol acyltransferase (1-18:1, 2-16:1, 3-18:0), ER membrane (EC 2.3.1.20, 2.3.1.22, 2.3.1.26), encoded by KQC40924.1 or KQC41335.1 or KQC45231.1. Reaction included by getModelFromHomology
- H2O + triglyceride (1-18:1, 2-16:1, 3-18:0) → H+ + stearate + diglyceride (1-18:1, 2-16:1) in the system. TAG lipase (1-18:1, 2-16:1, 3-18:0), lipid particle (EC 3.1.1.-, 3.1.1.3), encoded by KQC41069.1 or KQC42058.1 or KQC42546.1 or KQC45605.1. Reaction included by getModelFromHomology
- oleoyl-CoA + diglyceride (1-18:1, 2-16:1) → coenzyme A + triglyceride (1-18:1, 2-16:1, 3-18:1) in the system. diacylglycerol acyltransferase (1-18:1, 2-16:1, 3-18:1), ER membrane (EC 2.3.1.20, 2.3.1.22, 2.3.1.26), encoded by KQC40924.1 or KQC41335.1 or KQC45231.1. Reaction included by getModelFromHomology
- H2O + triglyceride (1-18:1, 2-16:1, 3-18:1) → H+ + oleate + diglyceride (1-18:1, 2-16:1) in the system. TAG lipase (1-18:1, 2-16:1, 3-18:1), lipid particle (EC 3.1.1.-, 3.1.1.3), encoded by KQC41069.1 or KQC42058.1 or KQC42546.1 or KQC45605.1. Reaction included by getModelFromHomology
- palmitoyl-CoA + diglyceride (1-18:1, 2-18:1) → coenzyme A + triglyceride (1-18:1, 2-18:1, 3-16:0) in the system. diacylglycerol acyltransferase (1-18:1, 2-18:1, 3-16:0), ER membrane (EC 2.3.1.20, 2.3.1.22, 2.3.1.26), encoded by KQC40924.1 or KQC41335.1 or KQC45231.1. Reaction included by getModelFromHomology
- H2O + triglyceride (1-18:1, 2-18:1, 3-16:0) → H+ + palmitate + diglyceride (1-18:1, 2-18:1) in the system. TAG lipase (1-18:1, 2-18:1, 3-16:0), lipid particle (EC 3.1.1.-, 3.1.1.3), encoded by KQC41069.1 or KQC42058.1 or KQC42546.1 or KQC45605.1. Reaction included by getModelFromHomology
- palmitoleoyl-CoA(4-) + diglyceride (1-18:1, 2-18:1) → coenzyme A + triglyceride (1-18:1, 2-18:1, 3-16:1) in the system. diacylglycerol acyltransferase (1-18:1, 2-18:1, 3-16:1), ER membrane (EC 2.3.1.20, 2.3.1.22, 2.3.1.26), encoded by KQC40924.1 or KQC41335.1 or KQC45231.1. Reaction included by getModelFromHomology
- H2O + triglyceride (1-18:1, 2-18:1, 3-16:1) → H+ + palmitoleate + diglyceride (1-18:1, 2-18:1) in the system. TAG lipase (1-18:1, 2-18:1, 3-16:1), lipid particle (EC 3.1.1.-, 3.1.1.3), encoded by KQC41069.1 or KQC42058.1 or KQC42546.1 or KQC45605.1. Reaction included by getModelFromHomology
- stearoyl-CoA + diglyceride (1-18:1, 2-18:1) → coenzyme A + triglyceride (1-18:1, 2-18:1, 3-18:0) in the system. diacylglycerol acyltransferase (1-18:1, 2-18:1, 3-18:0), ER membrane (EC 2.3.1.20, 2.3.1.22, 2.3.1.26), encoded by KQC40924.1 or KQC41335.1 or KQC45231.1. Reaction included by getModelFromHomology
- H2O + triglyceride (1-18:1, 2-18:1, 3-18:0) → H+ + stearate + diglyceride (1-18:1, 2-18:1) in the system. TAG lipase (1-18:1, 2-18:1, 3-18:0), lipid particle (EC 3.1.1.-, 3.1.1.3), encoded by KQC41069.1 or KQC42058.1 or KQC42546.1 or KQC45605.1. Reaction included by getModelFromHomology
- oleoyl-CoA + diglyceride (1-18:1, 2-18:1) → coenzyme A + triglyceride (1-18:1, 2-18:1, 3-18:1) in the system. diacylglycerol acyltransferase (1-18:1, 2-18:1, 3-18:1), ER membrane (EC 2.3.1.20, 2.3.1.22, 2.3.1.26), encoded by KQC40924.1 or KQC41335.1 or KQC45231.1. Reaction included by getModelFromHomology
- H2O + triglyceride (1-18:1, 2-18:1, 3-18:1) → H+ + oleate + diglyceride (1-18:1, 2-18:1) in the system. TAG lipase (1-18:1, 2-18:1, 3-18:1), lipid particle (EC 3.1.1.-, 3.1.1.3), encoded by KQC41069.1 or KQC42058.1 or KQC42546.1 or KQC45605.1. Reaction included by getModelFromHomology

Genes: KQC41335.1, KQC45231.1, KQC41594.1, KQC41780.1, KQC43879.1, KQC42223.1, KQC43825.1, KQC42180.1, KQC41952.1, KQC43889.1, KQC43566.1, KQC43530.1, KQC43501.1, KQC41761.1, KQC43721.1, KQC43388.1, KQC40924.1, KQC42118.1, KQC42147.1, KQC42754.1, KQC41069.1, KQC42058.1, KQC42546.1, KQC45218.1, KQC45605.1

Subsystem: Steroid biosynthesis